EMBL GEMs Paenibacillus barengoltzii G22: Reactions with no subsystem
Organism: Paenibacillus barengoltzii G22
19 reactions and 16 genes.

1. 4 carboxymuconolactone decarboxylase (CMLDC), EC 4.1.1.44
   4-Carboxymuconolactone => CO2 + H+ + 5-Oxo-4,5-dihydrofuran-2-acetate  (cytosol)

2. Cysteine transaminase irreversible (CYSTAi), EC 2.6.1.3
   L-Glutamate + Mercaptopyruvate => 2-Oxoglutarate + L-Cysteine  (cytosol)
   Genes: C812_RS10635

3. Cysteine lyase (nadph) (CYSLY3)
   L-Cysteine + H+ + NADPH => L-Alanine + Hydrogen sulfide + NADP+  (cytosol)
   Genes: C812_RS20605

4. Biomass reaction (Growth)
   0.000215957 10-Formyltetrahydrofolate + 0.497466 L-Alanine + 0.000215957 S-Adenosyl-L-methionine + 0.286451 L-Arginine + 0.233442 L-Asparagine + 0.233442 L-Aspartate + 52.4155 ATP + 0.00504062 Calcium + 0.00504062 Chloride + 0.000557809 CoA + 9.68419e-05 Co2+ + 0.129292 CTP + 0.000686609 Cu2+ + 0.0886878 L-Cysteine + 0.0253397 DATP + 0.0261638 DCTP + 0.0261638 DGTP + 0.0253397 DTTP + 0.000215957 FAD + 0.00650293 Fe2+ + 0.00756142 Fe3+ + 0.254849 L-Glutamine + 0.254849 L-Glutamate + 0.59329 Glycine + 0.208303 GTP + 47.0666 H2O + 0.0917461 L-Histidine + 0.281354 L-Isoleucine + 0.189029 Potassium + 0.436303 L-Leucine + 0.332324 L-Lysine + 0.148832 L-Methionine + 0.00840103 Magnesium + 0.000215957 5,10-Methylenetetrahydrofolate + 0.000669178 Mn2+ + 9.68419e-05 Menaquinol 8 + 0.00177318 NAD+ + 0.000432883 NADP+ + 0.179414 L-Phenylalanine + 0.214074 L-Proline + 0.000215957 Pyridoxal 5'-phosphate + 0.000215957 Riboflavin + 0.208977 L-Serine + 0.004201 Sulfate + 0.000215957 5,6,7,8-Tetrahydrofolate + 0.000215957 Thiamine diphosphate + 0.245675 L-Threonine + 0.0550478 L-Tryptophan + 0.133541 L-Tyrosine + 0.0968419 Undecaprenyl-diphospho-N-acetylmuramoyl-(N-acetylglucosamine)-L-ala-D-glu-meso-2,6-diaminopimeloyl-D-ala-D-ala + 0.139553 UTP + 0.409798 L-Valine + 0.000330231 Zinc => 52.2462 ADP + 52.2462 H+ + 52.242 Phosphate + 0.749462 Diphosphate  (cytosol)

5. SCYSSL (SCYSSL_1)
   2 Reduced glutathione + S-Sulfo-L-cysteine <=> L-Cysteine + Oxidized glutathione + H+ + Sulfite  (cytosol)

6. O succinylhomoserine lyase  L cysteine (SHSL1_1)
   L-Cysteine + O-Succinyl-L-homoserine => H+ + Succinate + L Cystathionine  (cytosol)
   Genes: C812_RS12105

7. Cystathionine g lyase (CYSTGL_1)
   H2O + L Cystathionine => 2-Oxobutanoate + L-Cysteine + Ammonium  (cytosol)
   Genes: C812_RS12100

8. Cystathionine b lyase (CYSTL_1)
   H2O + L Cystathionine => L-Homocysteine + Ammonium + Pyruvate  (cytosol)
   Genes: C812_RS12100

9. 3 hydroxyacyl CoA dehydratase  3 hydroxydodecanoyl CoA (ECOAH5_2)
   (S)-3-Hydroxydodecanoyl-CoA <=> H2O + Trans Dodec 2 enoyl CoA  (cytosol)

10. NAD(P)H-flavin oxidoreductase (FLDO), EC 1.5.1.39
   Reduced FMN + NADP+ => FMN + H+ + NADPH  (cytosol)
   Genes: C812_RS00530 or C812_RS07045

11. Glutathione peroxidase (GTHPe_1)
   Oxidized glutathione + 2 H2O <=> 2 Reduced glutathione + Hydrogen peroxide  (extracellular space)
   Genes: C812_RS19430

12. 3 hydroxyacyl CoA dehydrogenase  acetoacetyl CoA (HACD1_2)
   Acetoacetyl-CoA + H+ + NADH <=> NAD+ + S 3 Hydroxybutyryl CoA  (cytosol)
   Genes: C812_RS06395 or C812_RS08500

13. 3 hydroxyacyl CoA dehydratase  3 hydroxybutanoyl CoA (ECOAH1_2)
   S 3 Hydroxybutyryl CoA <=> Crotonoyl-CoA + H2O  (cytosol)

14. IMP cyclohydrolase (ICH), EC 3.5.4.10
   5-Formamido-1-(5-phospho-D-ribosyl)imidazole-4-carboxamide => H2O + IMP  (cytosol)
   Genes: purH

15. Acetohydroxy acid isomeroreductase (KARA1i), EC 1.1.1.86
   (S)-2-Acetolactate + H+ + NADPH => (R)-2,3-Dihydroxy-3-methylbutanoate + NADP+  (cytosol)
   Genes: ilvC

16. Methylmalonate semialdehyde dehydrogenase (MMSAD1_1)
   CoA + NAD+ + 2R 2 Methyl 3 oxopropanoate => CO2 + NADH + Propanoyl-CoA  (cytosol)
   Genes: C812_RS15380

17. Nicotinate phosphoribosyltransferase (NCTPPRT)
   Nicotinate D-ribonucleotide + Diphosphate <=> H+ + Nicotinate + 5-Phospho-alpha-D-ribose 1-diphosphate  (cytosol)
   Genes: C812_RS09020

18. Phosphoglycerate kinase (PGK_1)
   3-Phospho-D-glyceroyl phosphate + ADP <=> 3-Phospho-D-glycerate + ATP  (cytosol)
   Genes: C812_RS17525

19. Phosphoglycerate mutase (PGM_1), EC 5.4.2.12
   3-Phospho-D-glycerate <=> D-Glycerate 2-phosphate  (cytosol)
   Genes: C812_RS06255 or gpmI